MegaModel for ASV00041;seqs=738577;samples=964 from 1 members (ModelSEED/MicrobiomeNotebooks): Folate Metabolism
Organism: an organism or community that the file does not name
11 reactions and 8 genes.
The model file names no subsystems; reactions are grouped by the subsystem or pathway that their identifiers have in BiGG, VMH, KEGG or MetaCyc, so a group may be only a fragment of its pathway.

1. tetrahydrofolate NADP oxidoreductase, reversed, EC 1.5.1.3
   Folate + proton + 2 Nicotinamide adenine dinucleotide phosphate - reduced -> 2 Nicotinamide adenine dinucleotide phosphate + 5,6,7,8-Tetrahydrofolate  (cytosol)
   MetaNetX MNXR14707

2. TetrahydrofolateL-glutamate gamma-ligase (ADP-forming), EC 6.3.2.17
   ATP + L-glutamate + 5,6,7,8-Tetrahydrofolate -> Tetrahydrofolyl-[Glu](2) + ADP + proton + hydrogenphosphate  (cytosol)
   Genes: C8D73_RS06830 and C8D73_RS06830
   MetaNetX MNXR82872

3. Formate-Tetrahydrofolate Ligase, EC 6.3.2.17
   ATP + Formate + 5,6,7,8-Tetrahydrofolate -> 10-Formyltetrahydrofolate + ADP + hydrogenphosphate  (cytosol)
   Genes: C8D73_RS07980
   MetaNetX MNXR2319

4. Folylpolyglutamate Synthetase (10Fthf), EC 6.3.2.17
   10-Formyltetrahydrofolate + ATP + 4 L-glutamate -> 10-formyltetrahydrofolate-[Glu](5) + ADP + 3 Water + proton + hydrogenphosphate  (cytosol)
   Genes: C8D73_RS06830 and C8D73_RS06830
   MetaNetX MNXR81305

5. Methenyltetrahydrofolate Cyclohydrolase, EC 3.5.4.9
   Water + 5,10-Methenyltetrahydrofolate <-> 10-Formyltetrahydrofolate + proton  (cytosol)
   Genes: C8D73_RS07980 or (C8D73_RS07975 and C8D73_RS07975)
   Rhea 23703; KEGG R01655; MetaNetX MNXR101748

6. Formiminotetrahydrofolate Cyclodeaminase (Ec 4.3.1.4), EC 3.2.1.18
   5-Formiminotetrahydrofolate + 2 proton <-> 5,10-Methenyltetrahydrofolate + Ammonium  (cytosol)
   Genes: C8D73_RS06975
   MetaNetX MNXR82885

7. Methylenetetrahydrofolate Dehydrogenase (NADP), EC 1.5.1.5
   5,10-Methylenetetrahydrofolate + Nicotinamide adenine dinucleotide phosphate <-> 5,10-Methenyltetrahydrofolate + Nicotinamide adenine dinucleotide phosphate - reduced  (cytosol)
   Genes: C8D73_RS07975 and C8D73_RS07975
   Rhea 22815; KEGG R01220; MetaNetX MNXR101749

8. 5-Formethyltetrahydrofolate Cyclo-Ligase, EC 6.3.3.2
   5-formyltetrahydrofolate(2-) + ATP -> ADP + 5,10-Methenyltetrahydrofolate + hydrogenphosphate  (cytosol)
   Genes: C8D73_RS01920
   Rhea 10491; KEGG R02301; MetaNetX MNXR99668

9. 2-amino-4-hydroxy-6-hydroxymethyldihydropteridine diphosphokinase, EC 2.7.6.3
   2-Amino-4-hydroxy-6-hydroxymethyl-7,8-dihydropteridine + ATP -> 2-Amino-4-hydroxy-6-hydroxymethyl-7,8-dihydropteridine diphosphate + AMP + proton  (cytosol)
   Genes: C8D73_RS01795
   MetaNetX MNXR55638

10. dihydropteroate synthase, EC 2.5.1.15
   2-Amino-4-hydroxy-6-hydroxymethyl-7,8-dihydropteridine diphosphate + 4-Aminobenzoate -> Dihydropteroate + Diphosphate  (cytosol)
   Genes: C8D73_RS01800
   MetaNetX MNXR69004

11. methylenetetrahydrofolate reductase NADPH2, EC 1.5.1.20
   5-Methyltetrahydrofolate + Nicotinamide adenine dinucleotide phosphate <-> 2 proton + 5,10-Methylenetetrahydrofolate + Nicotinamide adenine dinucleotide phosphate - reduced  (cytosol)
   Genes: C8D73_RS10730
   MetaNetX MNXR3645